KBase model GCF_000018665.1: Reactions with no subsystem (part 1 of 2)
Organism: Delftia acidovorans SPH-1
242 reactions and 252 genes.

reaction | equation | compartment | EC | gene rule | PMID
rxn05250_c0: FACOAL160(ISO) | ATP + CoA + fa6 → PPi + AMP + fa6coa | cytosol | 6.2.1.3 | DACI_RS22865 and DACI_RS23150 and DACI_RS15870 and DACI_RS07100 and DACI_RS24370 and DACI_RS13895 and DACI_RS00165 and DACI_RS05440 and DACI_RS03550 and DACI_RS01050 and DACI_RS06400 and DACI_RS00585 and DACI_RS04725 and DACI_RS00930 and DACI_RS04070 and DACI_RS18205 and DACI_RS04815 and DACI_RS19495 and DACI_RS21800 and DACI_RS05875 and DACI_RS18850 and DACI_RS00135 | -
rxn10219_c0: isohexadecanoyl-1-acylglycerol-3-phosphate O-acyltransferase | fa6coa + 1-isohexadecanoyl-sn-glycerol 3-phosphate → CoA + H+ + 1,2-diisohexadecanoyl-sn-glycerol 3-phosphate | cytosol | 2.3.1.51 | DACI_RS07945 | -
rxn10225_c0: isohexadecanoyl-phosphatidate cytidylyltransferase | CTP + 1,2-diisohexadecanoyl-sn-glycerol 3-phosphate ⇌ PPi + H+ + CDP-1,2-diisohexadecanoylglycerol | cytosol | 2.7.7.41 | DACI_RS24970 | -
rxn10231_c0: isohexadecanoyl-CDPdiacylglycerol-serine O-phosphatidyltransferase | L-Serine + CDP-1,2-diisohexadecanoylglycerol → CMP + 2 H+ + Diisohexadecanoylphosphatidylserine | cytosol | 2.7.8.8 | pssA [DACI_RS24575] | -
rxn10237_c0: isohexadecanoyl-phosphatidylserine decarboxylase | 2 H+ + Diisohexadecanoylphosphatidylserine ⇌ CO2 + Diisohexadecanoylphosphatidylethanolamine | cytosol | 4.1.1.65 | asd [DACI_RS23455] | -
rxn10264_c0: isohexadecanoyl-CDPdiacylglycerol:sn-glycerol-3-phosphate 3-phosphatidyltransferase | Glycerol-3-phosphate + CDP-1,2-diisohexadecanoylglycerol ⇌ CMP + Diisohexadecanoylphosphatidylglycerophosphate | cytosol | 2.7.8.5 | pgsA [DACI_RS14430] | -
rxn10270_c0: isohexadecanoyl-Phosphatidylglycerophosphate phosphohydrolase | H2O + Diisohexadecanoylphosphatidylglycerophosphate → Phosphate + H+ + Diisohexadecanoylphosphatidylglycerol | cytosol | 3.1.3.27 | DACI_RS03615 | -
rxn10342_c0: isohexadecanoyl-cardiolipin synthase | 2 Diisohexadecanoylphosphatidylglycerol ⇌ Glycerol + Isohexadecanoylcardiolipin (B. subtilis) | cytosol | - | cls [DACI_RS17670] and DACI_RS25450 and cls [DACI_RS12410] | -
rxn10336_c0: stearoyl-cardiolipin synthase | 2 Phosphatidylglycerol dioctadecanoyl ⇌ Glycerol + Stearoylcardiolipin (B. subtilis) | cytosol | - | cls [DACI_RS17670] and DACI_RS25450 and cls [DACI_RS12410] | -
rxn10337_c0: isoheptadecanoyl-cardiolipin synthase | 2 Diisoheptadecanoylphosphatidylglycerol ⇌ Glycerol + Isoheptadecanoylcardiolipin (B. subtilis) | cytosol | - | cls [DACI_RS17670] and DACI_RS25450 and cls [DACI_RS12410] | -
rxn10338_c0: anteisoheptadecanoyl-cardiolipin synthase | 2 Dianteisoheptadecanoylphosphatidylglycerol ⇌ Glycerol + Anteisoheptadecanoylcardiolipin (B. subtilis) | cytosol | - | cls [DACI_RS17670] and DACI_RS25450 and cls [DACI_RS12410] | -
rxn10335_c0: myristoyl-cardiolipin synthase | 2 Phosphatidylglycerol ditetradecanoyl ⇌ Glycerol + Myristoylcardiolipin (B. subtilis) | cytosol | - | cls [DACI_RS17670] and DACI_RS25450 and cls [DACI_RS12410] | -
rxn10340_c0: isopentadecanoyl-cardiolipin synthase | 2 Diisopentadecanoylphosphatidylglycerol ⇌ Glycerol + Isopentadecanoylcardiolipin (B. subtilis) | cytosol | - | cls [DACI_RS17670] and DACI_RS25450 and cls [DACI_RS12410] | -
rxn10334_c0: palmitoyl-cardiolipin synthase | 2 Phosphatidylglycerol dihexadecanoyl ⇌ Glycerol + Palmitoylcardiolipin (B. subtilis) | cytosol | - | cls [DACI_RS17670] and DACI_RS25450 and cls [DACI_RS12410] | -
rxn10339_c0: isotetradecanoyl-cardiolipin synthase | 2 Diisotetradecanoylphosphatidylglycerol ⇌ Glycerol + Isotetradecanoylcardiolipin (B. subtilis) | cytosol | - | cls [DACI_RS17670] and DACI_RS25450 and cls [DACI_RS12410] | -
rxn10341_c0: anteisopentadecanoyl-cardiolipin synthase | 2 Dianteisopentadecanoylphosphatidylglycerol ⇌ Glycerol + Anteisopentadecanoylcardiolipin (B. subtilis) | cytosol | - | cls [DACI_RS17670] and DACI_RS25450 and cls [DACI_RS12410] | -
bio1_biomass: GramNegativeBiomass auto biomass | 35.5403 H2O + 40.1102 ATP + 0.00309647 NAD + 0.00309647 NADP + 0.00309647 CoA + 0.00309647 FAD + 0.00309647 Pyridoxal phosphate + 0.00309647 S-Adenosyl-L-methionine + 0.219088 L-Glutamate + 0.00309647 Heme + 0.00309647 Mn2+ + 0.50987 Glycine + 0.00309647 Zn2+ + 0.427934 L-Alanine + 0.135407 GTP + 0.285438 L-Lysine + 0.200831 L-Aspartate + 0.00309647 GSH + 0.00309647 Sulfate + 0.246697 L-Arginine + 0.0841036 CTP + 0.219088 L-Glutamine + 0.179456 L-Serine + 0.00309647 TPP + 0.00309647 Cu2+ + 0.127801 L-Methionine + 0.0908319 UTP + 0.00309647 Ca2+ + 0.0472019 L-Tryptophan + 0.154519 L-Phenylalanine + 0.120677 L-Tyrosine + 0.0761465 L-Cysteine + 0.00309647 Tetrahydrofolate + 0.00309647 Cl- + 0.375389 L-Leucine + 0.010732 dATP + 0.00309647 Putrescine + 0.0792636 L-Histidine + 0.184355 L-Proline + 0.200831 L-Asparagine + 0.00309647 Co2+ + 0.352233 L-Valine + 0.211073 L-Threonine + 0.00309647 Calomide + 0.00309647 10-Formyltetrahydrofolate + 0.00309647 K+ + 0.00309647 Riboflavin + 0.0213039 dGTP + 0.00309647 Mg + 0.00309647 Spermidine + 0.241799 L-Isoleucine + 0.00309647 5-Methyltetrahydrofolate + 0.0213039 dCTP + 0.010732 TTP + 0.00309647 Siroheme + 0.0250106 Bactoprenyl diphosphate + 0.00309647 Fe2+ + 0.00309647 fe3 + 0.00309647 ACP + 0.00309647 2-Demethylmenaquinone 8 + 0.0250106 core oligosaccharide lipid A + 0.00309647 Menaquinone 8 + 0.010648 phosphatidylethanolamine dioctadecanoyl + 0.010648 Phosphatidylglycerol dioctadecanoyl + 0.00309647 Ubiquinone-8 + 0.0250106 Peptidoglycan polymer (n subunits) + 0.010648 Diisoheptadecanoylphosphatidylethanolamine + 0.010648 Dianteisoheptadecanoylphosphatidylethanolamine + 0.010648 Diisoheptadecanoylphosphatidylglycerol + 0.010648 Dianteisoheptadecanoylphosphatidylglycerol + 0.010648 Stearoylcardiolipin (B. subtilis) + 0.010648 Isoheptadecanoylcardiolipin (B. subtilis) + 0.010648 Anteisoheptadecanoylcardiolipin (B. subtilis) + Protein biosynthesis + DNA replication + RNA transcription → 40 ADP + 39.9969 Phosphate + 0.48459 PPi + 40 H+ + 0.00309647 Dimethylbenzimidazole + 0.00309647 Cobinamide + Biomass + 0.00309647 apo-ACP + 0.0250106 Peptidoglycan polymer (n-1 subunits) | cytosol | - | - | -
rxn10199_c0: Peptidoglycan subunit synthesis | Undecaprenyl-diphospho-N-acetylmuramoyl--N-acetylglucosamine-L-ala-D-glu-meso-2-6-diaminopimeloyl-D-ala-D-ala + Peptidoglycan polymer (n-1 subunits) ⇌ Bactoprenyl diphosphate + Peptidoglycan polymer (n subunits) | cytosol | - | pbpC [DACI_RS26790] and DACI_RS28235 and DACI_RS04525 | -
rxn10258_c0: isohexadecanoyl-Diacylglycerol kinase | ATP + 1,2-Diisohexadecanoyl-sn-glycerol ⇌ ADP + 1,2-diisohexadecanoyl-sn-glycerol 3-phosphate | cytosol | 2.7.1.107 | DACI_RS24615 and DACI_RS30710 | -
rxn10210_c0: isohexadecanoyl-glycerol-3-phosphate O-acyltransferase | Glycerol-3-phosphate + fa6coa → CoA + 1-isohexadecanoyl-sn-glycerol 3-phosphate | cytosol | 2.3.1.15 | plsY [DACI_RS24185] and plsX [DACI_RS26650] | -
rxn05456_c0: 14-methyl-pentadecanoyl-ACP:[acyl-carrier-protein] transferase | CoA + 2 H+ + 14-methyl-pentadecanoyl-ACP ⇌ fa6coa + ACP | cytosol | 2.3.1.0 | fabD [DACI_RS26640] and DACI_RS08770 | -
rxn05457_c0: [Acyl-carrier-protein] acetyltransferase | CoA + Myristoyl-ACP ⇌ Myristoyl-CoA + ACP | cytosol | - | fabD [DACI_RS26640] and DACI_RS08770 | -
rxn10203_c0: myristoyl-glycerol-3-phosphate O-acyltransferase | Glycerol-3-phosphate + Myristoyl-CoA → CoA + 1-tetradecanoyl-sn-glycerol 3-phosphate | cytosol | 2.3.1.15 | plsY [DACI_RS24185] and plsX [DACI_RS26650] | -
rxn10212_c0: myristoyl-1-acylglycerol-3-phosphate O-acyltransferase | H+ + Myristoyl-CoA + 1-tetradecanoyl-sn-glycerol 3-phosphate → CoA + 1,2-ditetradecanoyl-sn-glycerol 3-phosphate | cytosol | 2.3.1.51 | DACI_RS07945 | -
rxn05459_c0: stearyl-ACP:[acyl-carrier-protein] transferase | CoA + H+ + Octodecanoyl-ACP ⇌ strcoa + ACP | cytosol | 2.3.1.3 | fabD [DACI_RS26640] and DACI_RS08770 | -
rxn10213_c0: stearoyl-1-acylglycerol-3-phosphate O-acyltransferase | H+ + strcoa + 1-octadecanoyl-sn-glycerol 3-phosphate → CoA + 1,2-dioctadecanoyl-sn-glycerol 3-phosphate | cytosol | 2.3.1.51 | DACI_RS07945 | -
rxn05453_c0: 13-methyl-tetra-decanoyl-ACP:[acyl-carrier-protein] transferase | CoA + 2 H+ + 13-methyl-tetra-decanoyl-ACP ⇌ fa3coa + ACP | cytosol | 2.3.1.0 | fabD [DACI_RS26640] and DACI_RS08770 | -
rxn10208_c0: isopentadecanoyl-glycerol-3-phosphate O-acyltransferase | Glycerol-3-phosphate + fa3coa → CoA + 1-isopentadecanoyl-sn-glycerol 3-phosphate | cytosol | 2.3.1.15 | plsY [DACI_RS24185] and plsX [DACI_RS26650] | -
rxn10217_c0: isopentadecanoyl-1-acylglycerol-3-phosphate O-acyltransferase | fa3coa + 1-isopentadecanoyl-sn-glycerol 3-phosphate → CoA + H+ + 1,2-diisopentadecanoyl-sn-glycerol 3-phosphate | cytosol | 2.3.1.51 | DACI_RS07945 | -
rxn10256_c0: isopentadecanoyl-Diacylglycerol kinase | ATP + 1,2-Diisopentadecanoyl-sn-glycerol ⇌ ADP + 1,2-diisopentadecanoyl-sn-glycerol 3-phosphate | cytosol | 2.7.1.107 | DACI_RS24615 and DACI_RS30710 | -
rxn10223_c0: isopentadecanoyl-phosphatidate cytidylyltransferase | CTP + 1,2-diisopentadecanoyl-sn-glycerol 3-phosphate ⇌ PPi + H+ + CDP-1,2-diisopentadecanoylglycerol | cytosol | 2.7.7.41 | DACI_RS24970 | -
rxn10262_c0: isopentadecanoyl-CDPdiacylglycerol:sn-glycerol-3-phosphate 3-phosphatidyltransferase | Glycerol-3-phosphate + CDP-1,2-diisopentadecanoylglycerol ⇌ CMP + Diisopentadecanoylphosphatidylglycerophosphate | cytosol | 2.7.8.5 | pgsA [DACI_RS14430] | -
rxn10268_c0: isopentadecanoyl-Phosphatidylglycerophosphate phosphohydrolase | H2O + Diisopentadecanoylphosphatidylglycerophosphate → Phosphate + H+ + Diisopentadecanoylphosphatidylglycerol | cytosol | 3.1.3.27 | DACI_RS03615 | -
rxn10229_c0: isopentadecanoyl-CDPdiacylglycerol-serine O-phosphatidyltransferase | L-Serine + CDP-1,2-diisopentadecanoylglycerol → CMP + 2 H+ + Diisopentadecanoylphosphatidylserine | cytosol | 2.7.8.8 | pssA [DACI_RS24575] | -
rxn10235_c0: isopentadecanoyl-phosphatidylserine decarboxylase | 2 H+ + Diisopentadecanoylphosphatidylserine ⇌ CO2 + Diisopentadecanoylphosphatidylethanolamine | cytosol | 4.1.1.65 | asd [DACI_RS23455] | -
rxn05358_c0: 2-methylbutanoyl-CoA:[acyl-carrier-protein] transferase | 2-Methylbutyryl-CoA + ACP ⇌ CoA + H+ + 2-methylbutyryl-ACP | cytosol | 2.3.1.0 | fabD [DACI_RS26640] and DACI_RS08770 | -
rxn05359_c0: 4-methyl-3-oxo-hexanoyl-ACP:malonyl-[acyl-carrier-protein] C-acyltransferase (decarboxylating) | Malonyl-acyl-carrierprotein- + 2-methylbutyryl-ACP → CO2 + ACP + 4-methyl-3-oxo-hexanoyl-ACP | cytosol | 2.3.1.0 | DACI_RS26645 and fabF [DACI_RS26625] and DACI_RS03095 | -
rxn05408_c0: 2-methylpropionyl-CoA:[acyl-carrier-protein] transferase | Isobutyryl-CoA + ACP ⇌ CoA + H+ + isobutyryl-ACP | cytosol | 2.3.1.0 | fabD [DACI_RS26640] and DACI_RS08770 | -
rxn05409_c0: 2-methylpropionyl-ACP:malonyl-[acyl-carrier-protein] C-acyltransferase (decarboxylating) | Malonyl-acyl-carrierprotein- + isobutyryl-ACP → CO2 + ACP + 4-methyl-3-oxo-pentanoyl-ACP | cytosol | 2.3.1.0 | DACI_RS26645 and fabF [DACI_RS26625] and DACI_RS03095 | -
rxn05452_c0: 14-methyl-hexa-decanoyl-ACP:[acyl-carrier-protein] transferase | CoA + 2 H+ + 14-methyl-hexa-decanoyl-ACP ⇌ fa12coa + ACP | cytosol | 2.3.1.0 | fabD [DACI_RS26640] and DACI_RS08770 | -
rxn10215_c0: anteisoheptadecanoyl-1-acylglycerol-3-phosphate O-acyltransferase | fa12coa + 1-anteisoheptadecanoyl-sn-glycerol 3-phosphate → CoA + H+ + 1,2-dianteisoheptadecanoyl-sn-glycerol 3-phosphate | cytosol | 2.3.1.51 | DACI_RS07945 | -
rxn10254_c0: anteisoheptadecanoyl-Diacylglycerol kinase | ATP + 1,2-Dianteisoheptadecanoyl-sn-glycerol ⇌ ADP + 1,2-dianteisoheptadecanoyl-sn-glycerol 3-phosphate | cytosol | 2.7.1.107 | DACI_RS24615 and DACI_RS30710 | -
rxn10221_c0: anteisoheptadecanoyl-phosphatidate cytidylyltransferase | CTP + 1,2-dianteisoheptadecanoyl-sn-glycerol 3-phosphate ⇌ PPi + H+ + CDP-1,2-dianteisoheptadecanoylglycerol | cytosol | 2.7.7.41 | DACI_RS24970 | -
rxn10227_c0: anteisoheptadecanoyl-CDPdiacylglycerol-serine O-phosphatidyltransferase | L-Serine + CDP-1,2-dianteisoheptadecanoylglycerol → CMP + 2 H+ + Dianteisoheptadecanoylphosphatidylserine | cytosol | 2.7.8.8 | pssA [DACI_RS24575] | -
rxn10233_c0: anteisoheptadecanoyl-phosphatidylserine decarboxylase | 2 H+ + Dianteisoheptadecanoylphosphatidylserine ⇌ CO2 + Dianteisoheptadecanoylphosphatidylethanolamine | cytosol | 4.1.1.65 | asd [DACI_RS23455] | -
rxn10260_c0: anteisoheptadecanoyl-CDPdiacylglycerol:sn-glycerol-3-phosphate 3-phosphatidyltransferase | Glycerol-3-phosphate + CDP-1,2-dianteisoheptadecanoylglycerol ⇌ CMP + Dianteisoheptadecanoylphosphatidylglycerophosphate | cytosol | 2.7.8.5 | pgsA [DACI_RS14430] | -
rxn10266_c0: anteisoheptadecanoyl-Phosphatidylglycerophosphate phosphohydrolase | H2O + Dianteisoheptadecanoylphosphatidylglycerophosphate → Phosphate + H+ + Dianteisoheptadecanoylphosphatidylglycerol | cytosol | 3.1.3.27 | DACI_RS03615 | -
rxn10206_c0: anteisoheptadecanoyl-glycerol-3-phosphate O-acyltransferase | Glycerol-3-phosphate + fa12coa → CoA + 1-anteisoheptadecanoyl-sn-glycerol 3-phosphate | cytosol | 2.3.1.15 | plsY [DACI_RS24185] and plsX [DACI_RS26650] | -
rxn05451_c0: 12-methyl-tetra-decanoyl-ACP:[acyl-carrier-protein] transferase | CoA + 2 H+ + 12-methyl-tetra-decanoyl-ACP ⇌ fa4coa + ACP | cytosol | 2.3.1.0 | fabD [DACI_RS26640] and DACI_RS08770 | -
rxn10209_c0: anteisopentadecanoyl-glycerol-3-phosphate O-acyltransferase | Glycerol-3-phosphate + fa4coa → CoA + 1-anteisopentadecanoyl-sn-glycerol 3-phosphate | cytosol | 2.3.1.15 | plsY [DACI_RS24185] and plsX [DACI_RS26650] | -
rxn10218_c0: anteisopentadecanoyl-1-acylglycerol-3-phosphate O-acyltransferase | fa4coa + 1-anteisopentadecanoyl-sn-glycerol 3-phosphate → CoA + H+ + 1,2-dianteisopentadecanoyl-sn-glycerol 3-phosphate | cytosol | 2.3.1.51 | DACI_RS07945 | -
rxn10224_c0: anteisopentadecanoyl-phosphatidate cytidylyltransferase | CTP + 1,2-dianteisopentadecanoyl-sn-glycerol 3-phosphate ⇌ PPi + H+ + CDP-1,2-dianteisopentadecanoylglycerol | cytosol | 2.7.7.41 | DACI_RS24970 | -
rxn10230_c0: anteisopentadecanoyl-CDPdiacylglycerol-serine O-phosphatidyltransferase | L-Serine + CDP-1,2-dianteisopentadecanoylglycerol → CMP + 2 H+ + Dianteisopentadecanoylphosphatidylserine | cytosol | 2.7.8.8 | pssA [DACI_RS24575] | -
rxn10236_c0: anteisopentadecanoyl-phosphatidylserine decarboxylase | 2 H+ + Dianteisopentadecanoylphosphatidylserine ⇌ CO2 + Dianteisopentadecanoylphosphatidylethanolamine | cytosol | 4.1.1.65 | asd [DACI_RS23455] | -
rxn10263_c0: anteisopentadecanoyl-CDPdiacylglycerol:sn-glycerol-3-phosphate 3-phosphatidyltransferase | Glycerol-3-phosphate + CDP-1,2-dianteisopentadecanoylglycerol ⇌ CMP + Dianteisopentadecanoylphosphatidylglycerophosphate | cytosol | 2.7.8.5 | pgsA [DACI_RS14430] | -
rxn10269_c0: anteisopentadecanoyl-Phosphatidylglycerophosphate phosphohydrolase | H2O + Dianteisopentadecanoylphosphatidylglycerophosphate → Phosphate + H+ + Dianteisopentadecanoylphosphatidylglycerol | cytosol | 3.1.3.27 | DACI_RS03615 | -
rxn10257_c0: anteisopentadecanoyl-Diacylglycerol kinase | ATP + 1,2-Dianteisopentadecanoyl-sn-glycerol ⇌ ADP + 1,2-dianteisopentadecanoyl-sn-glycerol 3-phosphate | cytosol | 2.7.1.107 | DACI_RS24615 and DACI_RS30710 | -
rxn05455_c0: 12-methyl-tridecanoyl-ACP:[acyl-carrier-protein] transferase | CoA + 2 H+ + 12-methyl-tridecanoyl-ACP ⇌ fa1coa + ACP | cytosol | 2.3.1.0 | fabD [DACI_RS26640] and DACI_RS08770 | -
rxn10216_c0: isotetradecanoyl-1-acylglycerol-3-phosphate O-acyltransferase | fa1coa + 1-isotetradecanoyl-sn-glycerol 3-phosphate → CoA + H+ + 1,2-diisotetradecanoyl-sn-glycerol 3-phosphate | cytosol | 2.3.1.51 | DACI_RS07945 | -
rxn10222_c0: isotetradecanoyl-phosphatidate cytidylyltransferase | CTP + 1,2-diisotetradecanoyl-sn-glycerol 3-phosphate ⇌ PPi + H+ + CDP-1,2-diisotetradecanoylglycerol | cytosol | 2.7.7.41 | DACI_RS24970 | -
rxn10228_c0: isotetradecanoyl-CDPdiacylglycerol-serine O-phosphatidyltransferase | L-Serine + CDP-1,2-diisotetradecanoylglycerol → CMP + 2 H+ + Diisotetradecanoylphosphatidylserine | cytosol | 2.7.8.8 | pssA [DACI_RS24575] | -
rxn10234_c0: isotetradecanoyl-phosphatidylserine decarboxylase | 2 H+ + Diisotetradecanoylphosphatidylserine ⇌ CO2 + Diisotetradecanoylphosphatidylethanolamine | cytosol | 4.1.1.65 | asd [DACI_RS23455] | -
rxn10261_c0: isotetradecanoyl-CDPdiacylglycerol:sn-glycerol-3-phosphate 3-phosphatidyltransferase | Glycerol-3-phosphate + CDP-1,2-diisotetradecanoylglycerol ⇌ CMP + Diisotetradecanoylphosphatidylglycerophosphate | cytosol | 2.7.8.5 | pgsA [DACI_RS14430] | -
rxn10267_c0: isotetradecanoyl-Phosphatidylglycerophosphate phosphohydrolase | H2O + Diisotetradecanoylphosphatidylglycerophosphate → Phosphate + H+ + Diisotetradecanoylphosphatidylglycerol | cytosol | 3.1.3.27 | DACI_RS03615 | -
rxn10255_c0: isotetradecanoyl-Diacylglycerol kinase | ATP + 1,2-Diisotetradecanoyl-sn-glycerol ⇌ ADP + 1,2-diisotetradecanoyl-sn-glycerol 3-phosphate | cytosol | 2.7.1.107 | DACI_RS24615 and DACI_RS30710 | -
rxn10207_c0: isotetradecanoyl-glycerol-3-phosphate O-acyltransferase | Glycerol-3-phosphate + fa1coa → CoA + 1-isotetradecanoyl-sn-glycerol 3-phosphate | cytosol | 2.3.1.15 | plsY [DACI_RS24185] and plsX [DACI_RS26650] | -
rxn05454_c0: 15-methyl-hexa-decanoyl-ACP:[acyl-carrier-protein] transferase | CoA + 2 H+ + 15-methyl-hexa-decanoyl-ACP ⇌ fa11coa + ACP | cytosol | 2.3.1.0 | fabD [DACI_RS26640] and DACI_RS08770 | -
rxn10205_c0: isoheptadecanoyl-glycerol-3-phosphate O-acyltransferase | Glycerol-3-phosphate + fa11coa → CoA + 1-isoheptadecanoyl-sn-glycerol 3-phosphate | cytosol | 2.3.1.15 | plsY [DACI_RS24185] and plsX [DACI_RS26650] | -
rxn10214_c0: isoheptadecanoyl-1-acylglycerol-3-phosphate O-acyltransferase | fa11coa + 1-isoheptadecanoyl-sn-glycerol 3-phosphate → CoA + H+ + 1,2-diisoheptadecanoyl-sn-glycerol 3-phosphate | cytosol | 2.3.1.51 | DACI_RS07945 | -
rxn10253_c0: isoheptadecanoyl-Diacylglycerol kinase | ATP + 1,2-Diisoheptadecanoyl-sn-glycerol ⇌ ADP + 1,2-diisoheptadecanoyl-sn-glycerol 3-phosphate | cytosol | 2.7.1.107 | DACI_RS24615 and DACI_RS30710 | -
rxn10220_c0: isoheptadecanoyl-phosphatidate cytidylyltransferase | CTP + 1,2-diisoheptadecanoyl-sn-glycerol 3-phosphate ⇌ PPi + H+ + CDP-1,2-diisoheptadecanoylglycerol | cytosol | 2.7.7.41 | DACI_RS24970 | -
rxn10226_c0: isoheptadecanoyl-CDPdiacylglycerol-serine O-phosphatidyltransferase | L-Serine + CDP-1,2-diisoheptadecanoylglycerol → CMP + 2 H+ + Diisoheptadecanoylphosphatidylserine | cytosol | 2.7.8.8 | pssA [DACI_RS24575] | -
rxn10232_c0: isoheptadecanoyl-phosphatidylserine decarboxylase | 2 H+ + Diisoheptadecanoylphosphatidylserine ⇌ CO2 + Diisoheptadecanoylphosphatidylethanolamine | cytosol | 4.1.1.65 | asd [DACI_RS23455] | -
rxn10259_c0: isoheptadecanoyl-CDPdiacylglycerol:sn-glycerol-3-phosphate 3-phosphatidyltransferase | Glycerol-3-phosphate + CDP-1,2-diisoheptadecanoylglycerol ⇌ CMP + Diisoheptadecanoylphosphatidylglycerophosphate | cytosol | 2.7.8.5 | pgsA [DACI_RS14430] | -
rxn10265_c0: isoheptadecanoyl-Phosphatidylglycerophosphate phosphohydrolase | H2O + Diisoheptadecanoylphosphatidylglycerophosphate → Phosphate + H+ + Diisoheptadecanoylphosphatidylglycerol | cytosol | 3.1.3.27 | DACI_RS03615 | -
rxn05383_c0: 3-methylbutanoyl-CoA:[acyl-carrier-protein] transferase | Isovaleryl-CoA + ACP ⇌ CoA + H+ + isovaleryl-ACP | cytosol | 2.3.1.0 | fabD [DACI_RS26640] and DACI_RS08770 | -
rxn05384_c0: 3-methylbutanoyl-ACP:malonyl-[acyl-carrier-protein] C-acyltransferase (decarboxylating) | Malonyl-acyl-carrierprotein- + isovaleryl-ACP → CO2 + ACP + 5-methyl-3-oxo-hexanoyl-ACP | cytosol | 2.3.1.0 | DACI_RS26645 and fabF [DACI_RS26625] and DACI_RS03095 | -
rxn05385_c0: 5-methyl-3-oxo-hexanoyl-ACP:NADP+ oxidoreductase | NADPH + H+ + 5-methyl-3-oxo-hexanoyl-ACP ⇌ NADP + 5-methyl-3-hydroxy-hexanoyl-ACP | cytosol | 1.1.1.0 | DACI_RS04865 and DACI_RS01330 and DACI_RS10465 and DACI_RS22765 and DACI_RS04855 and fabG [DACI_RS26635] and DACI_RS11420 and DACI_RS27265 and DACI_RS16915 and DACI_RS00210 and DACI_RS03735 | -
rxn05386_c0: 5-methyl-3-hydroxy-hexanoyl-ACP hydro-lyase | 5-methyl-3-hydroxy-hexanoyl-ACP → H2O + 5-methyl-trans-hex-2-enoyl-ACP | cytosol | 4.2.1.0 | - | -
rxn05387_c0: 5-methyl-trans-hex-2-enoyl-ACP:NADP+ oxidoreductase (A-specific) | NADPH + H+ + 5-methyl-trans-hex-2-enoyl-ACP → NADP + 5-methyl-hexanoyl-ACP | cytosol | 1.3.1.0 | DACI_RS28520 | -
rxn05388_c0: 5-methyl-hexanoyl-ACP:malonyl-[acyl-carrier-protein] C-acyltransferase (decarboxylating) | Malonyl-acyl-carrierprotein- + 5-methyl-hexanoyl-ACP → CO2 + ACP + 7-methyl-3-oxo-octanoyl-ACP | cytosol | 2.3.1.0 | DACI_RS26645 and fabF [DACI_RS26625] and DACI_RS03095 | -
rxn05389_c0: 7-methyl-3-oxo-octanoyl-ACP:NADP+ oxidoreductase | NADPH + H+ + 7-methyl-3-oxo-octanoyl-ACP ⇌ NADP + 7-methyl-3-hydroxy-octanoyl-ACP | cytosol | 1.1.1.0 | DACI_RS04865 and DACI_RS01330 and DACI_RS04855 and DACI_RS10465 and DACI_RS22765 and fabG [DACI_RS26635] and DACI_RS11420 and DACI_RS27265 and DACI_RS16915 and DACI_RS00210 and DACI_RS03735 | -
rxn05390_c0: 7-methyl-3-hydroxy-octanoyl-ACP hydro-lyase | 7-methyl-3-hydroxy-octanoyl-ACP → H2O + 7-methyl-trans-oct-2-enoyl-ACP | cytosol | 4.2.1.0 | - | -
rxn05440_c0: 7-methyl-trans-oct-2-enoyl-ACP:NAD+ oxidoreductase (A-specific) | NADH + H+ + 7-methyl-trans-oct-2-enoyl-ACP → NAD + 7-methyl-octanoyl-ACP | cytosol | 1.3.1.0 | fabI [DACI_RS03890] and fabI [DACI_RS14930] | -
rxn05392_c0: 7-methyl-octanoyl-ACP:malonyl-[acyl-carrier-protein] C-acyltransferase (decarboxylating) | Malonyl-acyl-carrierprotein- + 7-methyl-octanoyl-ACP → CO2 + ACP + 9-methyl-3-oxo-decanoyl-ACP | cytosol | 2.3.1.0 | DACI_RS26645 and fabF [DACI_RS26625] and DACI_RS03095 | -
rxn05393_c0: 9-methyl-3-oxo-decanoyl-ACP:NADP+ oxidoreductase | NADPH + H+ + 9-methyl-3-oxo-decanoyl-ACP ⇌ NADP + 9-methyl-3-hydroxy-decanoyl-ACP | cytosol | 1.1.1.0 | DACI_RS04865 and DACI_RS01330 and DACI_RS04855 and DACI_RS10465 and DACI_RS22765 and fabG [DACI_RS26635] and DACI_RS11420 and DACI_RS27265 and DACI_RS16915 and DACI_RS00210 and DACI_RS03735 | -
rxn05394_c0: 9-methyl-3-hydroxy-decanoyl-ACP hydro-lyase | 9-methyl-3-hydroxy-decanoyl-ACP → H2O + 9-methyl-trans-dec-2-enoyl-ACP | cytosol | 4.2.1.0 | - | -
rxn05441_c0: 9-methyl-trans-dec-2-enoyl-ACP:NAD+ oxidoreductase (A-specific) | NADH + H+ + 9-methyl-trans-dec-2-enoyl-ACP → NAD + 9-methyl-decanoyl-ACP | cytosol | 1.3.1.0 | fabI [DACI_RS03890] and fabI [DACI_RS14930] | -
rxn05396_c0: 9-methyl-decanoyl-ACP:malonyl-[acyl-carrier-protein] C-acyltransferase (decarboxylating) | Malonyl-acyl-carrierprotein- + 9-methyl-decanoyl-ACP → CO2 + ACP + 11-methyl-3-oxo-dodecanoyl-ACP | cytosol | 2.3.1.0 | DACI_RS26645 and fabF [DACI_RS26625] and DACI_RS03095 | -
rxn05397_c0: 11-methyl-3-oxo-dodecanoyl-ACP:NADP+ oxidoreductase | NADPH + H+ + 11-methyl-3-oxo-dodecanoyl-ACP ⇌ NADP + 11-methyl-3-hydroxy-dodecanoyl-ACP | cytosol | 1.1.1.0 | DACI_RS04865 and DACI_RS01330 and DACI_RS04855 and DACI_RS10465 and DACI_RS22765 and fabG [DACI_RS26635] and DACI_RS11420 and DACI_RS27265 and DACI_RS16915 and DACI_RS00210 and DACI_RS03735 | -
rxn05398_c0: 11-methyl-3-hydroxy-dodecanoyl-ACP hydro-lyase | 11-methyl-3-hydroxy-dodecanoyl-ACP → H2O + 11-methyl-trans-dodec-2-enoyl-ACP | cytosol | 4.2.1.0 | - | -
rxn05442_c0: 11-methyl-trans-dodec-2-enoyl-ACP:NAD+ oxidoreductase (A-specific) | NADH + H+ + 11-methyl-trans-dodec-2-enoyl-ACP → NAD + 11-methyl-dodecanoyl-ACP | cytosol | 1.3.1.0 | fabI [DACI_RS03890] and fabI [DACI_RS14930] | -
rxn05400_c0: 11-methyl-dodecanoyl-ACP:malonyl-[acyl-carrier-protein] C-acyltransferase (decarboxylating) | Malonyl-acyl-carrierprotein- + 11-methyl-dodecanoyl-ACP → CO2 + ACP + 13-methyl-3-oxo-tetra-decanoyl-ACP | cytosol | 2.3.1.0 | DACI_RS26645 and fabF [DACI_RS26625] and DACI_RS03095 | -
rxn05401_c0: 13-methyl-3-oxo-tetra-decanoyl-ACP:NADP+ oxidoreductase | NADPH + H+ + 13-methyl-3-oxo-tetra-decanoyl-ACP ⇌ NADP + 13-methyl-3-hydroxy-tetra-decanoyl-ACP | cytosol | 1.1.1.0 | DACI_RS04865 and DACI_RS04855 and DACI_RS01330 and DACI_RS22765 and DACI_RS10465 and fabG [DACI_RS26635] and DACI_RS11420 and DACI_RS16915 and DACI_RS27265 and DACI_RS03735 and DACI_RS00210 | -
rxn05402_c0: 13-methyl-3-hydroxy-tetra-decanoyl-ACP hydro-lyase | 13-methyl-3-hydroxy-tetra-decanoyl-ACP → H2O + 13-methyl-trans-tetra-dec-2-enoyl-ACP | cytosol | 4.2.1.0 | - | -
rxn05443_c0: 13-methyl-trans-tetra-dec-2-enoyl-ACP:NAD+ oxidoreductase (A-specific) | NADH + H+ + 13-methyl-trans-tetra-dec-2-enoyl-ACP → NAD + 13-methyl-tetra-decanoyl-ACP | cytosol | 1.3.1.0 | fabI [DACI_RS03890] and fabI [DACI_RS14930] | -
rxn05404_c0: 13-methyl-tetra-decanoyl-ACP:malonyl-[acyl-carrier-protein] C-acyltransferase (decarboxylating) | Malonyl-acyl-carrierprotein- + 13-methyl-tetra-decanoyl-ACP → CO2 + ACP + 15-methyl-3-oxo-hexa-decanoyl-ACP | cytosol | 2.3.1.0 | DACI_RS26645 and fabF [DACI_RS26625] and DACI_RS03095 | -
rxn05405_c0: 15-methyl-3-oxo-hexa-decanoyl-ACP:NADP+ oxidoreductase | NADPH + H+ + 15-methyl-3-oxo-hexa-decanoyl-ACP ⇌ NADP + 15-methyl-3-hydroxy-hexa-decanoyl-ACP | cytosol | 1.1.1.0 | DACI_RS04865 and DACI_RS01330 and DACI_RS10465 and DACI_RS04855 and DACI_RS22765 and fabG [DACI_RS26635] and DACI_RS11420 and DACI_RS16915 and DACI_RS27265 and DACI_RS03735 and DACI_RS00210 | -
rxn05406_c0: 15-methyl-3-hydroxy-hexa-decanoyl-ACP hydro-lyase | 15-methyl-3-hydroxy-hexa-decanoyl-ACP → H2O + 15-methyl-trans-hexa-dec-2-enoyl-ACP | cytosol | 4.2.1.0 | - | -
rxn05407_c0: 15-methyl-trans-hexa-dec-2-enoyl-ACP:NADP+ oxidoreductase (A-specific) | NADPH + H+ + 15-methyl-trans-hexa-dec-2-enoyl-ACP → NADP + 15-methyl-hexa-decanoyl-ACP | cytosol | 1.3.1.0 | DACI_RS28520 | -
rxn05444_c0: 15-methyl-trans-hexa-dec-2-enoyl-ACP:NAD+ oxidoreductase (A-specific) | NADH + H+ + 15-methyl-trans-hexa-dec-2-enoyl-ACP → NAD + 15-methyl-hexa-decanoyl-ACP | cytosol | 1.3.1.0 | fabI [DACI_RS03890] and fabI [DACI_RS14930] | -
rxn05403_c0: 13-methyl-trans-tetra-dec-2-enoyl-ACP:NADP+ oxidoreductase (A-specific) | NADPH + H+ + 13-methyl-trans-tetra-dec-2-enoyl-ACP → NADP + 13-methyl-tetra-decanoyl-ACP | cytosol | 1.3.1.0 | DACI_RS28520 | -
rxn05399_c0: 11-methyl-trans-dodec-2-enoyl-ACP:NADP+ oxidoreductase (A-specific) | NADPH + H+ + 11-methyl-trans-dodec-2-enoyl-ACP → NADP + 11-methyl-dodecanoyl-ACP | cytosol | 1.3.1.0 | DACI_RS28520 | -
rxn05395_c0: 9-methyl-trans-dec-2-enoyl-ACP:NADP+ oxidoreductase (A-specific) | NADPH + H+ + 9-methyl-trans-dec-2-enoyl-ACP → NADP + 9-methyl-decanoyl-ACP | cytosol | 1.3.1.0 | DACI_RS28520 | -
rxn05391_c0: 7-methyl-trans-oct-2-enoyl-ACP:NADP+ oxidoreductase (A-specific) | NADPH + H+ + 7-methyl-trans-oct-2-enoyl-ACP → NADP + 7-methyl-octanoyl-ACP | cytosol | 1.3.1.0 | DACI_RS28520 | -
rxn05439_c0: 5-methyl-trans-hex-2-enoyl-ACP:NAD+ oxidoreductase (A-specific) | NADH + H+ + 5-methyl-trans-hex-2-enoyl-ACP → NAD + 5-methyl-hexanoyl-ACP | cytosol | 1.3.1.0 | fabI [DACI_RS03890] and fabI [DACI_RS14930] | -
rxn05410_c0: 4-methyl-3-oxo-pentanoyl-ACP:NADP+ oxidoreductase | NADPH + H+ + 4-methyl-3-oxo-pentanoyl-ACP ⇌ NADP + 4-methyl-3-hydroxy-pentanoyl-ACP | cytosol | 1.1.1.0 | DACI_RS04865 and DACI_RS04855 and DACI_RS01330 and DACI_RS10465 and DACI_RS22765 and fabG [DACI_RS26635] and DACI_RS11420 and DACI_RS16915 and DACI_RS27265 and DACI_RS03735 and DACI_RS00210 | -
rxn05360_c0: 4-methyl-3-oxo-hexanoyl-ACP:NADP+ oxidoreductase | NADPH + H+ + 4-methyl-3-oxo-hexanoyl-ACP ⇌ NADP + 4-methyl-3-hydroxy-hexanoyl-ACP | cytosol | 1.1.1.0 | DACI_RS04865 and DACI_RS01330 and DACI_RS04855 and DACI_RS10465 and DACI_RS22765 and fabG [DACI_RS26635] and DACI_RS11420 and DACI_RS27265 and DACI_RS16915 and DACI_RS00210 and DACI_RS03735 | -
rxn05361_c0: 4-methyl-3-hydroxy-hexanoyl-ACP hydro-lyase | 4-methyl-3-hydroxy-hexanoyl-ACP → H2O + 4-methyl-trans-hex-2-enoyl-ACP | cytosol | 4.2.1.0 | - | -
rxn05362_c0: 4-methyl-trans-hex-2-enoyl-ACP:NADP+ oxidoreductase (A-specific) | NADPH + H+ + 4-methyl-trans-hex-2-enoyl-ACP → NADP + 4-methyl-hexanoyl-ACP | cytosol | 1.3.1.0 | DACI_RS28520 | -
rxn05363_c0: 4-methyl-hexanoyl-ACP:malonyl-[acyl-carrier-protein] C-acyltransferase (decarboxylating) | Malonyl-acyl-carrierprotein- + 4-methyl-hexanoyl-ACP → CO2 + ACP + 6-methyl-3-oxo-octanoyl-ACP | cytosol | 2.3.1.0 | DACI_RS26645 and fabF [DACI_RS26625] and DACI_RS03095 | -
rxn05364_c0: 6-methyl-3-oxo-octanoyl-ACP:NADP+ oxidoreductase | NADPH + H+ + 6-methyl-3-oxo-octanoyl-ACP ⇌ NADP + 6-methyl-3-hydroxy-octanoyl-ACP | cytosol | 1.1.1.0 | DACI_RS04865 and DACI_RS01330 and DACI_RS04855 and DACI_RS10465 and DACI_RS22765 and fabG [DACI_RS26635] and DACI_RS11420 and DACI_RS16915 and DACI_RS27265 and DACI_RS03735 and DACI_RS00210 | -
rxn05365_c0: 6-methyl-3-hydroxy-octanoyl-ACP hydro-lyase | 6-methyl-3-hydroxy-octanoyl-ACP → H2O + 6-methyl-trans-oct-2-enoyl-ACP | cytosol | 4.2.1.0 | - | -
rxn05434_c0: 6-methyl-trans-oct-2-enoyl-ACP:NAD+ oxidoreductase (A-specific) | NADH + H+ + 6-methyl-trans-oct-2-enoyl-ACP → NAD + 6-methyl-octanoyl-ACP | cytosol | 1.3.1.0 | fabI [DACI_RS03890] and fabI [DACI_RS14930] | -
rxn05367_c0: 6-methyl-octanoyl-ACP:malonyl-[acyl-carrier-protein] C-acyltransferase (decarboxylating) | Malonyl-acyl-carrierprotein- + 6-methyl-octanoyl-ACP → CO2 + ACP + 8-methyl-3-oxo-decanoyl-ACP | cytosol | 2.3.1.0 | DACI_RS26645 and fabF [DACI_RS26625] and DACI_RS03095 | -
rxn05368_c0: 8-methyl-3-oxo-decanoyl-ACP:NADP+ oxidoreductase | NADPH + H+ + 8-methyl-3-oxo-decanoyl-ACP ⇌ NADP + 8-methyl-3-hydroxy-decanoyl-ACP | cytosol | 1.1.1.0 | DACI_RS04865 and DACI_RS01330 and DACI_RS10465 and DACI_RS04855 and DACI_RS22765 and fabG [DACI_RS26635] and DACI_RS11420 and DACI_RS16915 and DACI_RS27265 and DACI_RS03735 and DACI_RS00210 | -
rxn05369_c0: 8-methyl-3-hydroxy-decanoyl-ACP hydro-lyase | 8-methyl-3-hydroxy-decanoyl-ACP → H2O + 8-methyl-trans-dec-2-enoyl-ACP | cytosol | 4.2.1.0 | - | -
rxn05435_c0: 8-methyl-trans-dec-2-enoyl-ACP:NAD+ oxidoreductase (A-specific) | NADH + H+ + 8-methyl-trans-dec-2-enoyl-ACP → NAD + 8-methyl-decanoyl-ACP | cytosol | 1.3.1.0 | fabI [DACI_RS03890] and fabI [DACI_RS14930] | -
rxn05371_c0: 8-methyl-decanoyl-ACP:malonyl-[acyl-carrier-protein] C-acyltransferase (decarboxylating) | Malonyl-acyl-carrierprotein- + 8-methyl-decanoyl-ACP → CO2 + ACP + 10-methyl-3-oxo-dodecanoyl-ACP | cytosol | 2.3.1.0 | DACI_RS26645 and fabF [DACI_RS26625] and DACI_RS03095 | -
rxn05372_c0: 10-methyl-3-oxo-dodecanoyl-ACP:NADP+ oxidoreductase | NADPH + H+ + 10-methyl-3-oxo-dodecanoyl-ACP ⇌ NADP + 10-methyl-3-hydroxy-dodecanoyl-ACP | cytosol | 1.1.1.0 | DACI_RS04865 and DACI_RS04855 and DACI_RS10465 and DACI_RS22765 and DACI_RS01330 and fabG [DACI_RS26635] and DACI_RS11420 and DACI_RS27265 and DACI_RS16915 and DACI_RS00210 and DACI_RS03735 | -
rxn05373_c0: 10-methyl-3-hydroxy-dodecanoyl-ACP hydro-lyase | 10-methyl-3-hydroxy-dodecanoyl-ACP → H2O + 10-methyl-trans-dodec-2-enoyl-ACP | cytosol | 4.2.1.0 | - | -
rxn05374_c0: 10-methyl-trans-dodec-2-enoyl-ACP:NADP+ oxidoreductase (A-specific) | NADPH + H+ + 10-methyl-trans-dodec-2-enoyl-ACP → NADP + 10-methyl-dodecanoyl-ACP | cytosol | 1.3.1.0 | DACI_RS28520 | -
rxn05375_c0: 10-methyl-dodecanoyl-ACP:malonyl-[acyl-carrier-protein] C-acyltransferase (decarboxylating) | Malonyl-acyl-carrierprotein- + 10-methyl-dodecanoyl-ACP → CO2 + ACP + 12-methyl-3-oxo-tetra-decanoyl-ACP | cytosol | 2.3.1.0 | DACI_RS26645 and fabF [DACI_RS26625] and DACI_RS03095 | -